A KEGG organism pathway
Organism: Streptantibioticus cattleyicolor NRRL 8057 = DSM 46488 (Prokaryotes > Bacteria > Actinomycetota > Streptantibioticus)
Derived from the reference map by orthology, which does not show that the pathway is active here.

Reaction sequence 1:
1. Sulfate => Adenylyl sulfate. ATP + Sulfate <=> Diphosphate + Adenylyl sulfate (R00529, EC 2.7.7.4). Catalysed by sulfate adenylyltransferase subunit 1: SCATT_47190; sulfate adenylyltransferase subunit 2: SCATT_47200.
2. Adenylyl sulfate => 3'-Phosphoadenylyl sulfate. ATP + Adenylyl sulfate <=> ADP + 3'-Phosphoadenylyl sulfate (R00509, EC 2.7.1.25). Catalysed by adenylylsulfate kinase: SCATT_47210.
3. 3'-Phosphoadenylyl sulfate => Sulfite. Thioredoxin + 3'-Phosphoadenylyl sulfate <=> Thioredoxin disulfide + Sulfite + Adenosine 3',5'-bisphosphate (R02021, EC 1.8.4.8). Catalysed by phosphoadenosine phosphosulfate reductase: SCATT_47230.
4. Sulfite => Hydrogen sulfide. Hydrogen sulfide + 6 Oxidized ferredoxin + 3 H2O <=> Sulfite + 6 Reduced ferredoxin + 6 H+ (R00859, EC 1.8.7.1). Catalysed by sulfite reductase (ferredoxin): SCATT_47240.

Further reactions:
Hydrogen sulfide => L-Cysteine. O-Acetyl-L-serine + Hydrogen sulfide <=> L-Cysteine + Acetate (R00897, EC 2.5.1.47). Catalysed by cysteine synthase: SCATT_07880, SCATT_52110.

This pathway is Sulfur cycle - Streptantibioticus cattleyicolor NRRL 8057 = DSM 46488.
KEGG pathway scy01320
Class: Pathway map

Sulfur is one of the six most common chemical elements CHNOPS that constitute living organisms. This map shows a biogeochemical cycle of sulfur compounds and how different microorganisms are responsible for chemical transformations under different environments including atmospheric, hydrospheric and lithospheric environments. Details of chemical reactions and responsible enzymes are shown in map00920 for Sulfur metabolism. Here chemical transformations are represented by KEGG modules, including sulfur reduction from elemental sulfur to hydrogen sulfide by sulfur-reducing bacteria and archaea, sulfide oxidation from hydrogen sulfide to elemental sulfur by sulfur-oxidizing phototrophs, sulfur oxidataion from thiosulfate to sulfate by sulfur-oxidizing chemotrophs, dissimilatory sulfate reduction by sulfate-reducing bacteria and archaea, and assimilatory sulfate reduction by both prokaryotes and eukaryotes excluding animals.

Modules complete in this genome:
Assimilatory sulfate reduction, sulfate => H2S (M00176)
